Phenylalanine metabolism in Anaeromyxobacter dehalogenans
Subsystem of Anaeromyxobacter dehalogenans 2CP-C (ModelSEED/ProjectNotebooks), a genome-scale metabolic model of Anaeromyxobacter dehalogenans. It holds 5 reactions and 5 genes.
The model file names no subsystems; reactions are grouped by the subsystem or pathway that their identifiers have in BiGG, VMH, KEGG or MetaCyc, so a group may be only a fragment of its pathway.

- H2O + Oxopent-4-enoate → 4-Hydroxy-2-oxovalerate in the cytosol. 2-oxopent-4-enoate hydratase (EC 4.2.1.80), encoded by peg_3409.
- NAD + (3S)-3-Hydroxyadipyl-CoA ⇌ 3-Oxoadipyl-CoA + H+ + NADH in the cytosol. (S)-3-hydroxyacyl-CoA:NAD+ oxidoreductase (EC 1.1.1.157, 1.1.1.35), encoded by peg_1662.
- Acetyl-CoA + Succinyl-CoA ⇌ 3-Oxoadipyl-CoA + CoA in the cytosol. Succinyl-CoA:acetyl-CoA C-acyltransferase (EC 2.3.1.-, 2.3.1.16, 2.3.1.174), encoded by peg_405.
- L-Phenylalanine + 2-Oxoglutarate ⇌ L-Glutamate + Phenylpyruvate in the cytosol. L-Phenylalanine:2-oxoglutarate aminotransferase (EC 2.6.1.1, 2.6.1.5, 2.6.1.57), encoded by peg_4089.
- O2 + Phenylpyruvate → 2-Hydroxyphenylacetate + CO2 in the cytosol. Phenylpyruvate:oxygen oxidoreductase (hydroxylating,decarboxylating) (EC 1.13.11.27), encoded by peg_3411.